Glycerophospholipid metabolism in Ligilactobacillus salivarius
Subsystem of Lactobacillus salivarius strain gul1 (Tjmoutinho/Lactobacillus), a genome-scale metabolic model of Ligilactobacillus salivarius. It holds 10 reactions and 9 genes.
The model file names no subsystems; reactions are grouped by the subsystem or pathway that their identifiers have in BiGG, VMH, KEGG or MetaCyc, so a group may be only a fragment of its pathway.

- H2O + Glycerophosphocholine → H+ + Glycerol-3-phosphate + Choline in the cytosol. sn-Glycero-3-phosphocholine glycerophosphohydrolase (EC 3.1.4.2, 3.1.4.46), encoded by 1624__SBML_DOT9SBML_DOT__peg_._415 or 1624__SBML_DOT9SBML_DOT__peg_._511.
- NADP + Glycerol-3-phosphate ⇌ NADPH + H+ + Glycerone-phosphate in the cytosol. sn-Glycerol-3-phosphate:NADP+ 2-oxidoreductase (EC 1.1.1.94), encoded by 1624__SBML_DOT9SBML_DOT__peg_._1230 or 1624__SBML_DOT9SBML_DOT__peg_._1230.
- NAD + Glycerol-3-phosphate ⇌ NADH + H+ + Glycerone-phosphate in the cytosol. sn-Glycerol-3-phosphate:NAD+ 2-oxidoreductase (EC 1.1.1.8, 1.1.1.94), encoded by 1624__SBML_DOT9SBML_DOT__peg_._1230 or 1624__SBML_DOT9SBML_DOT__peg_._1230.
- Glycerone-phosphate + Acyl-CoA ⇌ CoA + Acylglycerone phosphate in the cytosol. Acyl-CoA:glycerone-phosphate O-acyltransferase (EC 2.3.1.42), encoded by 1624__SBML_DOT9SBML_DOT__peg_._518 or 1624__SBML_DOT9SBML_DOT__peg_._526.
- FAD + H+ + Glycerol-3-phosphate ⇌ Glycerone-phosphate + FADH2 in the cytosol. sn-Glycerol-3-phosphate:(acceptor) 2-oxidoreductase (EC 1.1.5.3, 1.1.99.5), encoded by 1624__SBML_DOT9SBML_DOT__peg_._933.
- H2O + Glycerophosphoethanolamine ⇌ H+ + Glycerol-3-phosphate + Aminoethanol in the cytosol. sn-Glycero-3-phosphoethanolamine glycerophosphohydrolase (EC 3.1.4.2, 3.1.4.46), encoded by 1624__SBML_DOT9SBML_DOT__peg_._415 or 1624__SBML_DOT9SBML_DOT__peg_._511.
- CTP + Glycerol-3-phosphate → PPi + CDPglycerol in the cytosol. CTP:sn-glycerol-3-phosphate cytidylyltransferase (EC 2.7.7.39), no gene assigned.
- Aminoethanol ⇌ NH3 + Acetaldehyde in the cytosol. ethanolamine ammonia-lyase (acetaldehyde-forming) (EC 4.3.1.7), encoded by 1624__SBML_DOT9SBML_DOT__peg_._1333.
- ATP + Choline ⇌ ADP + H+ + Phosphocholine in the cytosol. ATP:choline phosphotransferase (EC 2.7.1.32), encoded by 1624__SBML_DOT9SBML_DOT__peg_._1498.
- CTP + Phosphoethanolamine ⇌ PPi + CDPethanolamine in the cytosol. CTP:ethanolamine-phosphate cytidylyltransferase (EC 2.7.7.14), encoded by 1624__SBML_DOT9SBML_DOT__peg_._1317.